D-Glutamine and D-glutamate metabolism in an organism or community that the file does not name
Subsystem of Prevotella_9 (cgj-tang/MAMBO_MCMC_run), a genome-scale metabolic model of an organism or community that the file does not name. It holds 3 reactions and 3 genes.
The model file names no subsystems; reactions are grouped by the subsystem or pathway that their identifiers have in BiGG, VMH, KEGG or MetaCyc, so a group may be only a fragment of its pathway.

reaction | equation | compartment | EC | gene rule | PMID
L-Glutamate racemase | L-Glutamate <-> D-Glutamate | cytosol_0 | 5.1.1.3 | kb|g.2934.peg.1780 | -
UDP-N-acetylmuramoyl-L-alanine:D-glutamate ligase(ADP-forming) | ATP + D-Glutamate + UDP-N-acetylmuramoyl-L-alanine -> ADP + Phosphate + H+ + UDP-N-acetylmuramoyl-L-alanyl-D-glutamate | cytosol_0 | 6.3.2.9 | kb|g.2934.peg.273 | -
UDP-N-acetylmuramate:L-alanine ligase (ADP-forming) | ATP + L-Alanine + UDP-MurNAc -> ADP + Phosphate + H+ + UDP-N-acetylmuramoyl-L-alanine | cytosol_0 | 6.3.2.8 | kb|g.2934.peg.665 | -

Genes: kb|g.2934.peg.1780, kb|g.2934.peg.665, kb|g.2934.peg.273